Glycine and Serine Metabolism in Pseudomonas putida KT2440
Subsystem of iJN1463_naringeninB12 (ivanmm25/FLYCOP_tools), a genome-scale metabolic model of Pseudomonas putida KT2440. It holds 8 reactions and 14 genes.
The model file names no subsystems; reactions are grouped by the subsystem or pathway that their identifiers have in BiGG, VMH, KEGG or MetaCyc, so a group may be only a fragment of its pathway.

- 3-Phospho-D-glycerate + NAD+ -> 3-Phosphohydroxypyruvate + H+ + NADH in the cytosol. Phosphoglycerate dehydrogenase (EC 1.1.1.95), encoded by PP_5155.
- 3-Phosphohydroxypyruvate + L-Glutamate -> 2-Oxoglutarate + O-Phospho-L-serine in the cytosol. Phosphoserine transaminase (EC 2.6.1.52), encoded by PP_1768.
- H2O + O-Phospho-L-serine -> Phosphate + L-Serine in the cytosol. Phosphoserine phosphatase (L-serine) (EC 3.1.3.3), encoded by PP_4909.
- 5,6,7,8-Tetrahydrofolate + L-Serine -> Glycine + H2O + 5,10-Methylenetetrahydrofolate in the cytosol. Glycine hydroxymethyltransferase, reversible (EC 2.1.2.1), encoded by PP_0671 or PP_0322.
- NADP+ + L-Serine <-> 2-Aminomalonate semialdehyde + H+ + NADPH in the cytosol. L-serine dehydrogenase (EC 1.1.1.276), encoded by PP_4862.
- L-Serine -> Ammonium + Pyruvate in the cytosol. L-serine deaminase (EC 4.3.1.15, 4.3.1.17, 4.3.1.19), encoded by PP_3144 or PP_0297 or PP_0987.
- H2O + O2 + Sarcosine -> Formaldehyde + Glycine + Hydrogen peroxide in the cytosol. Sarcosine oxidase (EC 1.5.3.1), encoded by PP_0323 and PP_0324 and PP_0325 and PP_0326.
- O2 + (S)-2-Hydroxyglutarate -> 2-Oxoglutarate + Hydrogen peroxide in the cytosol. S-2-hydroxyglutarate oxidase, encoded by PP_2910.

Genes: PP_0671, PP_0322, PP_4862, PP_5155, PP_1768, PP_4909, PP_0323, PP_0324, PP_0325, PP_0326, PP_3144, PP_0297, PP_0987, PP_2910